Carbon metabolism - Fervidicoccus fontis
KEGG pathway ffo01200
Organism: Fervidicoccus fontis (Prokaryotes > Archaea > Thermoproteota > Fervidicoccus)
Genes are placed on KEGG's reference pathway by orthology. The organism may not use every step.
Class: Pathway map

Carbon metabolism is the most basic aspect of life. This map presents an overall view of central carbon metabolism, where the number of carbons is shown for each compound denoted by a circle, excluding a cofactor (CoA, CoM, THF, or THMPT) that is replaced by an asterisk. The map contains carbon utilization pathways of glycolysis (map00010), pentose phosphate pathway (map00030), and citrate cycle (map00020), and six known carbon fixation pathways (map00710 and map00720) as well as some pathways of methane metabolism (map00680). The six carbon fixation pathways are: (1) reductive pentose phosphate cycle (Calvin cycle) in plants and cyanobacteria that perform oxygenic photosynthesis, (2) reductive citrate cycle in photosynthetic green sulfur bacteria and some chemolithoautotrophs, (3) 3-hydroxypropionate bi-cycle in photosynthetic green nonsulfur bacteria, two variants of 4-hydroxybutyrate pathways in Crenarchaeota called (4) hydroxypropionate-hydroxybutyrate cycle and (5) dicarboxylate-hydroxybutyrate cycle, and (6) reductive acetyl-CoA pathway in methanogenic bacteria.

Glycolysis, core module involving three-carbon compounds (module M00002, complete in this genome):
(1) Glycerone phosphate <=> D-Glyceraldehyde 3-phosphate. D-Glyceraldehyde 3-phosphate <=> Glycerone phosphate (R01015, EC 5.3.1.1). Catalysed by triosephosphate isomerase (TIM): FFONT_0900.
(2) D-Glyceraldehyde 3-phosphate <=> 3-Phospho-D-glyceroyl phosphate. D-Glyceraldehyde 3-phosphate + Orthophosphate + NAD+ <=> 3-Phospho-D-glyceroyl phosphate + NADH + H+ (R01061, EC 1.2.1.59). Catalysed by glyceraldehyde-3-phosphate dehydrogenase (NAD(P)+) (phosphorylating): FFONT_0242. Alternatively: D-Glyceraldehyde 3-phosphate + Orthophosphate + NADP+ <=> 3-Phospho-D-glyceroyl phosphate + NADPH + H+ (R01063, EC 1.2.1.59). Catalysed by glyceraldehyde-3-phosphate dehydrogenase (NAD(P)+) (phosphorylating): FFONT_0242.
(3) 3-Phospho-D-glyceroyl phosphate <=> 3-Phospho-D-glycerate. ATP + 3-Phospho-D-glycerate <=> ADP + 3-Phospho-D-glyceroyl phosphate (R01512, EC 2.7.2.3). Catalysed by phosphoglycerate kinase: FFONT_0408.
(4) 3-Phospho-D-glycerate <=> 2-Phospho-D-glycerate. 2-Phospho-D-glycerate <=> 3-Phospho-D-glycerate (R01518, EC 5.4.2.12). Catalysed by 2,3-bisphosphoglycerate-independent phosphoglycerate mutase: FFONT_1131.
(5) 2-Phospho-D-glycerate <=> Phosphoenolpyruvate. 2-Phospho-D-glycerate <=> Phosphoenolpyruvate + H2O (R00658, EC 4.2.1.11). Catalysed by enolase 1/2/3: FFONT_0133.
(6) Phosphoenolpyruvate => Pyruvate. ATP + Pyruvate <=> ADP + Phosphoenolpyruvate (R00200, EC 2.7.1.40). Catalysed by pyruvate kinase: FFONT_0340.

Glycine cleavage system (module M00621, complete in this genome):
(1) Glycine + Lipoylprotein <=> [Protein]-S8-aminomethyldihydrolipoyllysine + CO2 (R03425, EC 1.4.4.2). Catalysed by glycine cleavage system P protein (glycine dehydrogenase) subunit 1: FFONT_0381; glycine cleavage system P protein (glycine dehydrogenase) subunit 2: FFONT_0383.
(2) [Protein]-S8-aminomethyldihydrolipoyllysine + Tetrahydrofolate <=> Dihydrolipoylprotein + 5,10-Methylenetetrahydrofolate + Ammonia (R04125, EC 2.1.2.10). Catalysed by glycine cleavage system T protein (aminomethyltransferase): FFONT_0391.
(3) Dihydrolipoylprotein => Lipoylprotein. Dihydrolipoylprotein + NAD+ <=> Lipoylprotein + NADH + H+ (R03815, EC 1.8.1.4). Catalysed by dihydrolipoyl dehydrogenase: FFONT_0888.
(4) From the substrate of step 2: Glycine + Tetrahydrofolate => Ammonia + 5,10-Methylenetetrahydrofolate. Glycine + Tetrahydrofolate + NAD+ <=> 5,10-Methylenetetrahydrofolate + Ammonia + CO2 + NADH + H+ (R01221, EC 1.4.1.27). Catalysed by glycine cleavage system P protein (glycine dehydrogenase) subunit 1: FFONT_0381; glycine cleavage system P protein (glycine dehydrogenase) subunit 2: FFONT_0383; dihydrolipoyl dehydrogenase: FFONT_0888; glycine cleavage system T protein (aminomethyltransferase): FFONT_0391; glycine cleavage system H protein: FFONT_0393.

Pentose phosphate pathway, archaea, fructose-6P => ribose-5P (module M00580, complete in this genome):
(1) D-Fructose 6-phosphate <=> D-arabino-Hex-3-ulose 6-phosphate. D-arabino-Hex-3-ulose 6-phosphate <=> D-Fructose 6-phosphate (R05339, EC 5.3.1.27). Catalysed by 6-phospho-3-hexuloisomerase: FFONT_0850.
(2) D-arabino-Hex-3-ulose 6-phosphate <=> D-Ribulose 5-phosphate. D-Ribulose 5-phosphate + Formaldehyde <=> D-arabino-Hex-3-ulose 6-phosphate (R05338, EC 4.1.2.43). Catalysed by 3-hexulose-6-phosphate synthase: FFONT_0403.
(3) D-Ribulose 5-phosphate <=> D-Ribose 5-phosphate. D-Ribose 5-phosphate <=> D-Ribulose 5-phosphate (R01056, EC 5.3.1.6). Catalysed by ribose 5-phosphate isomerase A: FFONT_0862.

Glycolysis (Embden-Meyerhof pathway), glucose => pyruvate (module M00001, partly present):
(1) alpha-D-Glucose => alpha-D-Glucose 6-phosphate. Reaction R01786 or R02189 or R09085. No gene is listed for this step.
(2) alpha-D-Glucose 6-phosphate <=> D-Fructose 6-phosphate (R13199, EC 5.3.1.9). Catalysed by glucose/mannose-6-phosphate isomerase: FFONT_0489.
(3) D-Fructose 6-phosphate => D-Fructose 1,6-bisphosphate. Reaction R00756 or R05805. No gene is listed for this step.
(4) D-Fructose 1,6-bisphosphate <=> Glycerone phosphate + D-Glyceraldehyde 3-phosphate (R01068, EC 4.1.2.13). Catalysed by fructose 1,6-bisphosphate aldolase/phosphatase: FFONT_0961.
(5) Glycerone phosphate <=> D-Glyceraldehyde 3-phosphate. Reaction R01015 (FFONT_0900), as in step 1 of module M00002.
(6) D-Glyceraldehyde 3-phosphate <=> 3-Phospho-D-glyceroyl phosphate. Reaction R01061 (FFONT_0242), as in step 2 of module M00002. Alternatively: Reaction R01063 (FFONT_0242), as in step 2 of module M00002.
(7) 3-Phospho-D-glyceroyl phosphate <=> 3-Phospho-D-glycerate. Reaction R01512 (FFONT_0408), as in step 3 of module M00002.
(8) 3-Phospho-D-glycerate <=> 2-Phospho-D-glycerate. Reaction R01518 (FFONT_1131), as in step 4 of module M00002.
(9) 2-Phospho-D-glycerate <=> Phosphoenolpyruvate. Reaction R00658 (FFONT_0133), as in step 5 of module M00002.
(10) Phosphoenolpyruvate => Pyruvate. Reaction R00200 (FFONT_0340), as in step 6 of module M00002.

Further reactions:
  Acetoacetyl-CoA <=> Acetyl-CoA. 2 Acetyl-CoA <=> CoA + Acetoacetyl-CoA (R00238, EC 2.3.1.9). Catalysed by acetyl-CoA C-acetyltransferase: FFONT_0320, FFONT_0606.
  Acetyl-CoA <=> Pyruvate. 2 Reduced ferredoxin + Acetyl-CoA + CO2 + 2 H+ <=> 2 Oxidized ferredoxin + Pyruvate + CoA (R01196, EC 1.2.7.1, 1.2.7.11). Catalysed by pyruvate ferredoxin oxidoreductase alpha subunit: FFONT_0327, FFONT_0933, FFONT_1205; pyruvate ferredoxin oxidoreductase beta subunit: FFONT_0326, FFONT_0934, FFONT_1204; pyruvate ferredoxin oxidoreductase delta subunit: FFONT_0328, FFONT_1206; pyruvate ferredoxin oxidoreductase gamma subunit: FFONT_0329, FFONT_1207; 2-oxoglutarate/2-oxoacid ferredoxin oxidoreductase subunit alpha: FFONT_0552; 2-oxoglutarate/2-oxoacid ferredoxin oxidoreductase subunit beta: FFONT_0551.
  Succinate <=> Succinyl-CoA. ATP + Succinate + CoA <=> ADP + Orthophosphate + Succinyl-CoA (R00405, EC 6.2.1.5). Catalysed by succinyl-CoA synthetase alpha subunit: FFONT_0364; succinyl-CoA synthetase beta subunit: FFONT_0365.
  D-Fructose 1,6-bisphosphate => D-Fructose 6-phosphate. D-Fructose 1,6-bisphosphate + H2O <=> D-Fructose 6-phosphate + Orthophosphate (R00762, EC 3.1.3.11). Catalysed by fructose 1,6-bisphosphate aldolase/phosphatase: FFONT_0961.
  Pyruvate => Phosphoenolpyruvate. ATP + Pyruvate + Orthophosphate <=> AMP + Phosphoenolpyruvate + Diphosphate (R00206, EC 2.7.9.1). Catalysed by pyruvate, orthophosphate dikinase: FFONT_0343.
  Pyruvate => Oxaloacetate. ATP + Pyruvate + HCO3- <=> ADP + Orthophosphate + Oxaloacetate (R00344, EC 6.4.1.1). Catalysed by pyruvate carboxylase subunit B: FFONT_0595.
  Succinyl-CoA <=> 2-Oxoglutarate. 2 Reduced ferredoxin + Succinyl-CoA + CO2 + 2 H+ <=> 2 Oxidized ferredoxin + 2-Oxoglutarate + CoA (R01197, EC 1.2.7.11, 1.2.7.3). Catalysed by 2-oxoglutarate/2-oxoacid ferredoxin oxidoreductase subunit alpha: FFONT_0552; 2-oxoglutarate/2-oxoacid ferredoxin oxidoreductase subunit beta: FFONT_0551.
  Glycine => L-Serine. 5,10-Methylenetetrahydrofolate + Glycine + H2O <=> Tetrahydrofolate + L-Serine (R00945, EC 2.1.2.1). Catalysed by glycine hydroxymethyltransferase: FFONT_1141.
  D-Glycerate => 2-Phospho-D-glycerate. D-Glycerate + ATP <=> 2-Phospho-D-glycerate + ADP (R08572, EC 2.7.1.165). Catalysed by glycerate 2-kinase: FFONT_0974.
  (S)-Malate <=> Pyruvate. (S)-Malate + NAD+ <=> Pyruvate + CO2 + NADH + H+ (R00214, EC 1.1.1.38). Catalysed by malate dehydrogenase (oxaloacetate-decarboxylating): FFONT_0544.
  Coenzyme M 7-mercaptoheptanoylthreonine-phosphate heterodisulfide => Coenzyme B + Coenzyme M. Coenzyme B + Coenzyme M + 2 Reduced ferredoxin + 2 CO2 + 2 H+ <=> Coenzyme M 7-mercaptoheptanoylthreonine-phosphate heterodisulfide + 2 Oxidized ferredoxin + 2 Formate (R11944, EC 1.8.98.6). Catalysed by formate dehydrogenase (coenzyme F420) alpha subunit: FFONT_1292.
  Oxaloacetate => Phosphoenolpyruvate. ATP + Oxaloacetate <=> ADP + Phosphoenolpyruvate + CO2 (R00341, EC 4.1.1.49). Catalysed by phosphoenolpyruvate carboxykinase (ATP): FFONT_0613.
  O-Phospho-L-serine => L-Serine. O-Phospho-L-serine + H2O <=> L-Serine + Orthophosphate (R00582, EC 3.1.3.3). Catalysed by phosphoserine phosphatase: FFONT_0717.
  D-Ribose 5-phosphate <=> 5-Phospho-alpha-D-ribose 1-diphosphate. ATP + D-Ribose 5-phosphate <=> AMP + 5-Phospho-alpha-D-ribose 1-diphosphate (R01049, EC 2.7.6.1). Catalysed by ribose-phosphate pyrophosphokinase: FFONT_0991.
  2-Oxoglutarate <=> L-Glutamate. L-Glutamate + NADP+ + H2O <=> 2-Oxoglutarate + Ammonia + NADPH + H+ (R00248, EC 1.4.1.3). Catalysed by glutamate dehydrogenase (NAD(P)+): FFONT_0727.
  D-Glyceraldehyde => D-Glycerate. D-Glyceraldehyde + H2O + Oxidized ferredoxin <=> D-Glycerate + H+ + Reduced ferredoxin (R08571, EC 1.2.7.5). Catalysed by aldehyde:ferredoxin oxidoreductase: FFONT_0196, FFONT_0226, FFONT_0604, FFONT_0909.
  Pyruvate => Acetyl-CoA. Pyruvate + CoA + NAD+ <=> Acetyl-CoA + CO2 + NADH + H+ (R00209, EC 1.2.1.104). Catalysed by dihydrolipoyl dehydrogenase: FFONT_0888.
  D-Glyceraldehyde 3-phosphate => 3-Phospho-D-glycerate. D-Glyceraldehyde 3-phosphate + NADP+ + H2O <=> 3-Phospho-D-glycerate + NADPH + H+ (R01058, EC 1.2.1.90). Catalysed by glyceraldehyde-3-phosphate dehydrogenase [NAD(P)+]: FFONT_0138.
  D-Glyceraldehyde 3-phosphate => 3-Phospho-D-glycerate. D-Glyceraldehyde 3-phosphate + NAD+ + H2O <=> 3-Phospho-D-glycerate + NADH + H+ (R10860, EC 1.2.1.90). Catalysed by glyceraldehyde-3-phosphate dehydrogenase [NAD(P)+]: FFONT_0138.
  2-Oxoglutarate => Succinyl-CoA. 2-Oxoglutarate + CoA + NAD+ <=> Succinyl-CoA + CO2 + NADH + H+ (R08549, EC 1.2.1.105). Catalysed by dihydrolipoyl dehydrogenase: FFONT_0888.
  alpha-D-Glucose 6-phosphate <=> beta-D-Fructose 6-phosphate (R02740, EC 5.3.1.9). Catalysed by glucose/mannose-6-phosphate isomerase: FFONT_0489.
  L-Serine => Ammonia + Pyruvate. L-Serine <=> Pyruvate + Ammonia (R00220, EC 4.3.1.19). Catalysed by threonine dehydratase: FFONT_0781.
  Ammonia => Carbamoyl phosphate. ATP + Ammonia + HCO3- <=> ADP + Carbamoyl phosphate + H2O (R00150, EC 2.7.2.2). Catalysed by carbamate kinase: FFONT_0890.
  Formate => CO2. Formate + NAD+ <=> H+ + CO2 + NADH (R00519, EC 1.17.1.9). Catalysed by formate dehydrogenase iron-sulfur subunit: FFONT_1291.
  Formate => CO2. Formate + Coenzyme F420 <=> CO2 + Reduced coenzyme F420 (R10797, EC 1.17.98.3). Catalysed by formate dehydrogenase (coenzyme F420) alpha subunit: FFONT_1292.

Modules complete in this genome:
  Glycolysis, core module involving three-carbon compounds (M00002)
  PRPP biosynthesis, ribose-5P => PRPP (M00005)
  Glycine cleavage system (M00621)
  Pentose phosphate pathway, archaea, fructose-6P => ribose-5P (M00580)
  Pyruvate oxidation, pyruvate => acetyl-CoA (M00307)
